One subsystem of AGORA2 Escherichia coli MP021017 11, a genome-scale metabolic model of Escherichia coli MP021017 11, version 2.01: 4 reactions and 6 genes.

1. Adenine Phosphoribosyltransferase, EC 2.4.2.7, 2.4.2.8
   Adenine + 5-Phospho-alpha-D-ribose 1-diphosphate => AMP + Diphosphate  (cytosol)
   Genes: WP_001408488.1 or ECMP02101711_RS20435

2. Guanine Phosphoribosyltransferase, EC 2.4.2.22, 2.4.2.7, 2.4.2.8
   Guanine + 5-Phospho-alpha-D-ribose 1-diphosphate => GMP + Diphosphate  (cytosol)
   Genes: ECMP02101711_RS21670 or ECMP02101711_RS20070

3. Hypoxanthine Phosphoribosyltransferase (Hypoxanthine), EC 2.4.2.8
   Hypoxanthine + 5-Phospho-alpha-D-ribose 1-diphosphate => IMP + Diphosphate  (cytosol)
   Genes: ECMP02101711_RS21670

4. uracil phosphoribosyltransferase, EC 2.4.2.9
   5-Phospho-alpha-D-ribose 1-diphosphate + uracil => Diphosphate + UMP  (cytosol)
   Genes: unknown gene and (WP_001295473.1 or ECMP02101711_RS10175)

Subsystem: Nucleotide salvage pathway